One subsystem of 699037.5 (emmamglass/PATHGENN), a genome-scale metabolic model of Clostridioides difficile M68: 32 reactions and 51 genes.
The model file names no subsystems; reactions are grouped by the subsystem or pathway that their identifiers have in BiGG, VMH, KEGG or MetaCyc, so a group may be only a fragment of its pathway.
Identifiers like toc:Toce_1679 are KEGG genes, often of other species, which seem to stand in for this genome's matching genes.

1. 5-Aminopentanoate:lipoate oxidoreductase (cyclizing), EC 1.21.4.1
   (R)-Lipoic acid + 5-Aminopentanoate <-> D-Proline + Dihydrolipoate  (cytosol)
   Genes: toc:Toce_1679 or cdf:CD630_04420 or toc:Toce_1683 or cdf:CD630_32410 or cdf:CD630_32440 or ccha:ELD05_12230 or deu:DBW_0111 or btp:D805_1400

2. L-erythro-4-Hydroxyglutamate:2-oxoglutarate aminotransferase, EC 2.6.1.1, 2.6.1.23
   (2S,4R)-2-amino-4-hydroxypentanedioate + 2-Oxoglutarate <-> (2R)-2-hydroxy-4-oxopentanedioate + L-Glutamate  (cytosol)
   Genes: cdf:CD630_01070 or cdf:CD630_13390 or pdc:CDIF630_03092

3. Amino-Acid N-Acetyltransferase, EC 2.3.1.1
   Acetyl-CoA + L-Glutamate -> N-Acetyl-L-glutamate + CoA + H+  (cytosol)
   Genes: dsy:DSY1415 or csr:Cspa_c42080 or mfz:AOB57_009545 or cdf:CD630_20330

4. ACETYLGLUTKIN-RXN, EC 2.7.2.8
   ATP + N-Acetyl-L-glutamate <-> ADP + n-acetylglutamyl-phosphate  (cytosol)
   Genes: cdf:CD630_20320

5. N-Acetyl-G-Glutamyl-Phosphate Reductase, Irreversible, Mitochondrial, EC 1.2.1.38
   NADPH + n-acetylglutamyl-phosphate + H+ <-> NADP + 2-Acetamido-5-oxopentanoate + Phosphate  (cytosol)
   Genes: cdf:CD630_20340

6. 2-N-acetyl-L-ornithine:2-oxoglutarate 5-aminotransferase, EC 2.6.1.11
   2-Oxoglutarate + N-Acetylornithine <-> L-Glutamate + 2-Acetamido-5-oxopentanoate  (cytosol)
   Genes: cdc:CD196_1901

7. 2-N-acetyl-L-ornithine:L-glutamate N-acetyltransferase, EC 2.3.1.35
   L-Glutamate + N-Acetylornithine <-> Ornithine + N-Acetyl-L-glutamate  (cytosol)
   Genes: cdf:CD630_20330

8. Carbamoyl-phosphate:L-ornithine carbamoyltransferase, EC 2.1.3.3
   Ornithine + Carbamoylphosphate -> Phosphate + H+ + Citrulline  (cytosol)
   Genes: cdf:CD630_20300 or csci:HDCHBGLK_00892

9. N-acetyl-L-citrulline amidohydrolase, EC 3.5.1.16
   N-Acetyl-L-citrulline + H2O <-> Acetate + Citrulline  (cytosol)
   Genes: cdf:CD630_03030

10. 2-N-acetyl-L-ornithine amidohydrolase, EC 3.5.1.14, 3.5.1.16
   N-Acetylornithine + H2O <-> Acetate + Ornithine  (cytosol)
   Genes: cdf:CD630_03030

11. L-Ornithine Ammonia-Lyase (Cyclizing; L-Proline-Forming), EC 4.3.1.12
   Ornithine -> L-Proline + NH3  (cytosol)
   Genes: cdf:CD630_05440

12. Proline Racemase, EC 5.1.1.4
   L-Proline -> D-Proline  (cytosol)
   Genes: cdf:CD630_32370 or apra:G3A50_21160

13. 1-pyrroline-5-carboxylate reductase, EC 1.5.1.2
   NADP + L-Proline <-> 1-Pyrroline-5-carboxylate + NADPH + 2 H+  (cytosol)
   Genes: cdf:CD630_32810 or tphg:FUT81_06700 or cdc:CD196_1368 or fpla:A4U99_07255

14. 1-pyrroline-5-carboxylate reductase, EC 1.5.1.2
   NAD + L-Proline <-> NADH + 2 H+ + 1-Pyrroline-5-carboxylate  (cytosol)
   Genes: cdf:CD630_32810 or tphg:FUT81_06700 or cdc:CD196_1368 or fpla:A4U99_07255

15. Ornithine Decarboxylase, EC 4.1.1.17
   Ornithine + H+ -> CO2 + Putrescine  (cytosol)
   Genes: nsh:GXM_10276

16. Acetyl-Coa:Putrescine N-Acetyltransferase, EC 2.3.1.57
   Putrescine + Acetyl-CoA -> N-Acetylputrescine + CoA + H+  (cytosol)
   Genes: erd:G7062_03840 or cad:Curi_c28520 or bmyc:DJ92_5606 or psn:Pedsa_0823 or fno:Fnod_1206 or cdf:CD630_12120

17. putrescine:pyruvate aminotransferase, EC 2.6.1.-, 2.6.1.113, 2.6.1.29
   Pyruvate + Putrescine -> L-Alanine + 4-Aminobutanal  (cytosol)

18. 4-Aminobutyraldehyde:NAD+ oxidoreductase, EC 1.2.1.3
   4-Aminobutanal + H2O + NADP <-> GABA + NADPH + 2 H+  (cytosol)
   Genes: cdc:CD196_2070

19. 1-pyrroline dehydrogenase, EC 1.2.1.-, 1.2.1.19, 1.2.1.3
   H2O + NAD + 4-Aminobutanal <-> NADH + 2 H+ + GABA  (cytosol)
   Genes: cdc:CD196_2070

20. Atp:L-Arginine Nomega-Phosphotransferase, EC 2.7.3.3
   L-Arginine + ATP <-> Phosphoarginine + ADP + H+  (cytosol)
   Genes: nsa:Nitsa_0767

21. Creatinine iminohydrolase, EC 3.5.4.1, 3.5.4.21
   Creatinine + H2O + H+ <-> N-Methylhydantoin + NH3  (cytosol)
   Genes: loki:Lokiarch_40350

22. N-Methylimidazolidine-2,4-dione amidohydrolase (ATP-hydrolysing), EC 3.5.2.14
   2 H2O + ATP + N-Methylhydantoin -> N-Carbamoylsarcosine + ADP + Phosphate + 2 H+  (cytosol)
   Genes: erf:FIU90_14340

23. ARGDC, EC 4.1.1.19
   L-Arginine + H+ <-> Agmatine + CO2  (cytosol)
   Genes: cdc:CD196_0838 or cdf:CD630_35510

24. Agmatinase, EC 3.5.3.11
   H2O + Agmatine -> Urea + Putrescine  (cytosol)
   Genes: cdf:CD630_08910

25. Urea:carbon-dioxide ligase (ADP-forming), EC 6.3.4.6
   ATP + Urea + H2CO3 <-> Allophanate + ADP + Phosphate + H+  (cytosol)
   Genes: htq:FRZ44_06530

26. Urea-1-carboxylate amidohydrolase, EC 3.5.1.54
   Allophanate + H2O + 3 H+ -> 2 CO2 + 2 NH3  (cytosol)
   Genes: rle:pRL100433 or ndp:E2C04_14660

27. 4-Guanidinobutanamide amidohydrolase, EC 3.5.1.4
   4-Guanidinobutanamide + H2O -> 4-Guanidinobutanoate + NH3  (cytosol)
   Genes: lagg:B0E33_10030 or vei:Veis_0353 or fbt:D770_25305

28. rxn05124, EC 1.4.3.-, 1.4.3.M3
   gamma-L-Glutamylputrescine + H2O + O2 -> gamma-glutamyl-gamma-butyraldehyde + NH3 + H2O2  (cytosol)
   Genes: dpb:BABL1_gene_912 or btt:HD73_0482

29. N4-Acetylaminobutanal:NAD+ oxidoreductase, EC 1.2.1.3
   N4-Acetylaminobutanal + H2O + NAD <-> 4-Acetamidobutanoate + NADH + 2 H+  (cytosol)
   Genes: cdc:CD196_2070

30. HPROa, EC 1.5.1.2
   trans-4-Hydroxy-L-proline + NAD <-> 3-Hydroxy-L-1-pyrroline-5-carboxylate + NADH + 2 H+  (cytosol)
   Genes: cdf:CD630_32810 or tphg:FUT81_06700 or cdc:CD196_1368 or fpla:A4U99_07255

31. L-hydroxyproline dehydrogenase (NADP), EC 1.5.1.2
   NADP + trans-4-Hydroxy-L-proline <-> NADPH + 2 H+ + 3-Hydroxy-L-1-pyrroline-5-carboxylate  (cytosol)
   Genes: cdf:CD630_32810 or tphg:FUT81_06700 or cdc:CD196_1368 or fpla:A4U99_07255

32. Creatinine amidohydrolase, EC 3.5.2.10
   Creatinine + H2O <-> Creatine  (cytosol)
   Genes: crs:FQB35_12790

Subsystem: Arginine and proline metabolism